Path2Models BMID000000142677: Lysine biosynthesis
Organism: Methanoculleus bourgensis (strain ATCC 43281 / DSM 3045 / OCM 15 / MS2)
14 reactions and 12 genes.
The model assigns no subsystems; reactions are grouped by the KEGG pathway of their KEGG reaction, so a group may be only a fragment of its pathway. Arrows are two-way because the pipeline did not curate directions.

1. ATP:L-aspartate 4-phosphotransferase, EC 2.7.2.4
   ATP + L-aspartate(1-) ⇌ 4-phosphonato-L-aspartic acid(2-) + ADP  (intracellular)
   Genes: BN140_RS00515
   KEGG R00480

2. L-Aspartate-4-semialdehyde:NADP+ oxidoreductase (phosphorylating), EC 1.2.1.11
   H(+) + 4-phosphonato-L-aspartic acid(2-) + NADPH ⇌ L-aspartate 4-semialdehyde + NADP(+) + phosphate  (intracellular)
   Genes: asd
   KEGG R02291

3. L-Homoserine:NAD+ oxidoreductase, EC 1.1.1.3
   H(+) + NADH(2-) + L-aspartate 4-semialdehyde ⇌ L-homoserine zwitterion + NAD(+)  (intracellular)
   Genes: BN140_RS09510
   KEGG R01773

4. L-homoserine:NADP+ oxidoreductase, EC 1.1.1.3
   H(+) + L-aspartate 4-semialdehyde + NADPH ⇌ L-homoserine zwitterion + NADP(+)  (intracellular)
   Genes: BN140_RS09510
   KEGG R01775

5. 2,3,4,5-Tetrahydrodipicolinate:NADP+ oxidoreductase, EC 1.3.1.26
   H(+) + NADPH + (S)-2,3-dihydrodipicolinate ⇌ (S)-2,3,4,5-tetrahydrodipicolinate(2-) + NADP(+)  (intracellular)
   Genes: dapB
   KEGG R04199

6. LL-2,6-diaminoheptanedioate:2-oxoglutarate aminotransferase, EC 2.6.1.83
   H(+) + H2O + (S)-2,3,4,5-tetrahydrodipicolinate(2-) + L-glutamate ⇌ 2-oxoglutarate + (2S,6S)-2,6-diaminopimelic acid dizwitterion  (intracellular)
   Genes: BN140_RS02345
   KEGG R07613

7. N-Succinyl-LL-2,6-diaminoheptanedioate amidohydrolase, EC 3.5.1.18
   succinate(2-) + (2S,6S)-2,6-diaminopimelic acid dizwitterion ⇌ N-(3-carboxylatopropionyl)-LL-2,6-diaminopimelate(2-) + H2O  (intracellular)
   Genes: BN140_RS05770
   KEGG R02734

8. N-Succinyl-L-2,6-diaminoheptanedioate:2-oxoglutarate amino-transferase, EC 2.6.1.17
   L-2-succinylamino-6-oxoheptanedioate(3-) + L-glutamate ⇌ N-(3-carboxylatopropionyl)-LL-2,6-diaminopimelate(2-) + 2-oxoglutarate  (intracellular)
   Genes: BN140_RS02400
   KEGG R04475

9. L-2-aminoadipate:2-oxoglutarate aminotransferase, EC 2.6.1.39
   2-oxoglutarate + L-2-aminoadipate ⇌ 2-oxoadipate(2-) + L-glutamate  (intracellular)
   Genes: BN140_RS04615
   KEGG R01939

10. acetyl-CoA:2-oxoglutarate C-acetyltransferase (thioester-hydrolysing, carboxymethyl forming), EC 2.3.3.14, 4.1.3.21
   H2O + 2-oxoglutarate + acetyl-CoA(4-) ⇌ H(+) + (2R)-homocitrate + CoA  (intracellular)
   Genes: BN140_RS08585
   KEGG R00271

11. LL-2,6-Diaminoheptanedioate 2-epimerase, EC 5.1.1.7
   (2S,6S)-2,6-diaminopimelic acid dizwitterion ⇌ meso-2,6-diaminopimelic acid dizwitterion  (intracellular)
   Genes: dapF
   KEGG R02735

12. meso-2,6-diaminoheptanedioate carboxy-lyase (L-lysine-forming), EC 4.1.1.20
   H(+) + meso-2,6-diaminopimelic acid dizwitterion ⇌ CO(2) + L-lysinium(1+)  (intracellular)
   Genes: lysA
   KEGG R00451

13. 2,3,4,5-Tetrahydrodipicolinate:NAD+ oxidoreductase, EC 1.3.1.26
   H(+) + NADH(2-) + (S)-2,3-dihydrodipicolinate ⇌ (S)-2,3,4,5-tetrahydrodipicolinate(2-) + NAD(+)  (intracellular)
   Genes: dapB
   KEGG R04198

14. L-aspartate-4-semialdehyde hydro-lyase [adding pyruvate and cyclizing; (2S,4S)-4-hydroxy-2,3,4,5-tetrahydrodipicolinate-forming], EC 4.3.3.-, 4.3.3.7
   pyruvate + L-aspartate 4-semialdehyde ⇌ H(+) + H2O + (4S)-4-hydroxy-2,3,4,5-tetrahydro-(2S)-dipicolinate  (intracellular)
   Genes: dapA
   KEGG R10147